Starch and sucrose metabolism in Lactobacillus gasseri
Subsystem of Lactobacillus gasseri JV-V03 (Tjmoutinho/Lactobacillus), a genome-scale metabolic model of Lactobacillus gasseri. It holds 11 reactions and 9 genes.
The model file names no subsystems; reactions are grouped by the subsystem or pathway that their identifiers have in BiGG, VMH, KEGG or MetaCyc, so a group may be only a fragment of its pathway.

reaction | equation | compartment | EC | gene rule | PMID
rxn01966_c: alpha,alpha-Trehalose:orthophosphate beta-D-glucosyltransferase | Phosphate + TRHL <=> D-Glucose + beta-D-Glucose 1-phosphate | cytosol | 2.4.1.64 | 525326_._3_._peg_._1386 | -
rxn01132_c: Maltose:phosphate 1-beta-D-glucosyltransferase | Phosphate + Maltose <=> D-Glucose + beta-D-Glucose 1-phosphate | cytosol | 2.4.1.8 | 525326_._3_._peg_._1386 | -
rxn00606_c: alpha,alpha-Trehalose-6-phosphate phosphoglucohydrolase | H2O + Trehalose 6-phosphate <=> D-Glucose + D-glucose-6-phosphate | cytosol | 3.2.1.122, 3.2.1.93 | 525326_._3_._peg_._1075 | -
rxn05746_c: Maltodextrin glucosidase (maltotriose) | H2O + Amylotriose <=> D-Glucose + Maltose | cytosol | 2.4.1.8, 3.2.1.20 | 525326_._3_._peg_._1388 | -
rxn00007_c: alpha,alpha-Trehalose glucohydrolase | H2O + TRHL <=> 2 D-Glucose | cytosol | 3.2.1.28 | 525326_._3_._peg_._611 | -
rxn00022_c: maltose glucohydrolase | H2O + Maltose => 2 D-Glucose | cytosol | 3.2.1.20 | 525326_._3_._peg_._1388 or 525326_._3_._peg_._1818 | -
rxn01967_c: beta-D-Glucose 1-phosphate 1,6-phosphomutase | beta-D-Glucose 1-phosphate <=> beta-D-Glucose 6-phosphate | cytosol | 5.4.2.6 | 525326_._3_._peg_._1385 or 525326_._3_._peg_._1385 | -
rxn00020_c: cellobiose glucohydrolase | H2O + CELB => 2 beta-D-Glucose | cytosol | 3.2.1.21 | 525326_._3_._peg_._1206 | -
rxn00222_c: cellobiose glucohydrolase | H2O + CELB => 2 D-Glucose | cytosol | 3.2.1.21, 3.2.1.74 | 525326_._3_._peg_._1206 | -
rxn00577_c: sucrose:phosphate alpha-D-glucosyltransferase | Phosphate + Sucrose <=> D-Fructose + Glucose-1-phosphate | cytosol | 2.4.1.7 | 525326_._3_._peg_._1634 | -
rxn01215_c: 3-phospho-D-glyceroyl-phosphate:alpha-D-glucose-1-phosphate 6-phosphotransferase | H+ + Glucose-1-phosphate + 1,3-Bisphospho-D-glycerate <=> 3-Phosphoglycerate + alpha-D-glucose-1,6-biphosphate | cytosol | 2.7.1.106 | 525326_._3_._peg_._521 | -